AGORA2 Escherichia coli MP021561 2: genome-scale metabolic model of Escherichia coli MP021561 2 (version 2.01)
AGORA2 reconstructs the metabolism of human-associated microbes: drafts from KBase/ModelSEED refined with the DEMETER pipeline (Heinken et al. 2023, PMID 36658342).

The model has 3598 reactions, 3118 metabolites and 1389 genes. Metabolites by compartment: cytosol 1988, extracellular space 565, periplasm 565.

Subsystems (reactions, genes):
- Transport, periplasmatic: 1159, 0
- Exchange/demand reaction: 585, 117
- Glycerophospholipid metabolism: 204, 71
- Drug metabolism: 184, 3
- Fatty acid synthesis: 133, 13
- Nucleotide interconversion: 82, 72
- Arginine and proline metabolism: 44, 71
- Cell wall biosynthesis: 39, 37
- Reactions with no subsystem: 39, 18
- Glycolysis/gluconeogenesis: 38, 64
- Xenobiotics metabolism: 36, 40
- Phenylalanine metabolism: 34, 39
- Pyruvate metabolism: 32, 65
- Pentose phosphate pathway: 31, 40
- Lipopolysaccharide biosynthesis: 31, 28
- Valine, leucine, and isoleucine metabolism: 30, 34
- Pentose and glucuronate interconversions: 29, 48
- Folate metabolism: 29, 33
- Ubiquinone and other terpenoid-quinone biosynthesis: 28, 18
- Methionine and cysteine metabolism: 28, 37
- Fructose and mannose metabolism: 27, 49
- Citric acid cycle: 26, 38
- Starch and sucrose metabolism: 25, 30
- Glycine, serine, alanine, and threonine metabolism: 23, 38
- Flavonoid, isoflavonoid, and polyphenol metabolism: 23, 21
- Pyrimidine synthesis: 23, 21
- Glyoxylate and dicarboxylate metabolism: 22, 44
- Lysine metabolism: 21, 23
- Fatty acid oxidation: 21, 23
- Vitamin B12 metabolism: 21, 14
- Terpenoid backbone biosynthesis: 20, 16
- Tyrosine metabolism: 19, 29
- Biotin metabolism: 19, 12
- NAD metabolism: 19, 27
- Tryptophan metabolism: 18, 28
- Peptide metabolism: 18, 10
- Purine catabolism: 17, 25
- Aminosugar metabolism: 17, 30
- Pyrimidine catabolism: 16, 19
- Propanoate metabolism: 16, 31
- Histidine metabolism: 16, 19
- Vitamin B6 metabolism: 15, 20
- Miscellaneous: 15, 28
- Thiamine metabolism: 15, 20
- Vitamin B2 metabolism: 15, 18
- Galactose metabolism: 14, 23
- CoA synthesis: 13, 11
- Glutamate metabolism: 13, 23
- Purine synthesis: 13, 14
- Sulfur metabolism: 12, 21
- Alanine and aspartate metabolism: 12, 18
- Butanoate metabolism: 11, 10
- Glutathione metabolism: 11, 24
- Sphingolipid metabolism: 9, 6
- Heme synthesis: 9, 11
- Inositol phosphate metabolism: 9, 9
- Beta-alanine metabolism: 8, 18
- Urea cycle: 8, 18
- Ascorbate and aldarate metabolism: 7, 11
- Nucleotide sugar metabolism: 7, 17
- Nitrogen metabolism: 7, 6
- Aminobenzoate degradation: 6, 6
- Bile acid metabolism: 6, 2
- Plant polysaccharide degradation: 6, 5
- N-glycan degradation: 6, 7
- Others: 6, 8
- Vitamin A metabolism: 6, 11
- Methane metabolism: 5, 7
- Cholesterol metabolism: 5, 5
- O-glycan degradation: 5, 3
- Unassigned: 5, 7
- Nucleotide salvage pathway: 4, 6
- Phenylpropanoid biosynthesis: 4, 2
- Squalene and cholesterol synthesis: 4, 6
- Geraniol degradation: 4, 9
- Fluorobenzoate degradation: 3, 1
- Benzoate degradation: 3, 2
- Tetrahydrobiopterin metabolism: 3, 2
- Primary amine metabolism: 3, 4
- Fatty acid biosynthesis: 3, 2
- ROS detoxification: 3, 13
- Zeatin biosynthesis: 2, 2
- Toluene degradation: 2, 3
- Atrazine degradation: 2, 4
- Oxidative phosphorylation: 2, 4
- Steroid metabolism: 2, 4
- Biosynthesis of siderophore group nonribosomal peptides: 2, 2
- Polyketide sugar unit biosynthesis: 2, 2
- Diterpenoid biosynthesis: 2, 1
- tRNA Charging: 2, 3
- Taurine and hypotaurine metabolism: 2, 7
- Histone phosphorylation: 2, 5
- Limonene and pinene degradation: 2, 3
- Naphthalene degradation: 2, 3
- CoA catabolism: 2, 3
- Carbon fixation pathways in prokaryotes: 1, 4
- Glycine, serine and threonine metabolism: 1, 1
- Transport, extracellular: 1, 0
- C5-branched dibasic acid metabolism: 1, 1
- Nicotine degradation: 1, 1
- Heparan sulfate degradation: 1, 1
- Glycosphingolipid metabolism: 1, 2
- Arachidonic acid metabolism: 1, 2
- D-Arginine and D-ornithine metabolism: 1, 2
- Cyanoamino acid metabolism: 1, 2
- Lipoate metabolism: 1, 2
- Carbon fixation in photosynthetic organisms: 1, 1
- Isoquinoline alkaloid biosynthesis: 1, 1
- Selenoamino acid metabolism: 1, 3
- Bile acid synthesis: 1, 6